One subsystem of KBase model GCF_000242255.2, a genome-scale metabolic model of Frateuria aurantia DSM 6220: 13 reactions and 9 genes.
The model file names no subsystems; reactions are grouped by the subsystem or pathway that their identifiers have in BiGG, VMH, KEGG or MetaCyc, so a group may be only a fragment of its pathway.

1. dimethyallyl diphosphate:NADP+ oxidoreductase, EC 1.17.1.2
   NADPH + H+ + 1-Hydroxy-2-methyl-2-butenyl 4-diphosphate -> H2O + NADP + DMAPP  (cytosol)
   Genes: FRAAU_RS12905

2. Isopentenyl-diphosphate delta3-delta2-isomerase, EC 5.3.3.2
   Isopentenyldiphosphate <-> DMAPP  (cytosol)
   Genes: FRAAU_RS15825

3. Dimethylallyl-diphosphate:isopentenyl-diphosphate, EC 2.5.1.1
   Isopentenyldiphosphate + DMAPP -> PPi + H+ + Geranyldiphosphate  (cytosol)
   Genes: FRAAU_RS14805 and FRAAU_RS15870

4. Geranyl-diphosphate:isopentenyl-diphosphate geranyltrans-transferase, EC 2.5.1.10
   Isopentenyldiphosphate + Geranyldiphosphate -> PPi + H+ + Farnesyldiphosphate  (cytosol)
   Genes: FRAAU_RS14805 and FRAAU_RS15870

5. trans,trans-Farnesyl-diphosphate:isopentenyl-diphosphate farnesyltranstransferase, EC 2.5.1.29
   Isopentenyldiphosphate + Farnesyldiphosphate -> PPi + H+ + Geranylgeranyl diphosphate  (cytosol)
   Genes: FRAAU_RS14805

6. Undecaprenyl diphosphate synthase, EC 2.5.1.31
   8 Isopentenyldiphosphate + Farnesyldiphosphate <-> 8 PPi + 8 H+ + Bactoprenyl diphosphate  (cytosol)
   Genes: FRAAU_RS03545

7. 1-Deoxy-D-xylulose-5-phosphate isomeroreductase, EC 1.1.1.267
   NADP + 2-C-methyl-D-erythritol4-phosphate <-> NADPH + H+ + 1-deoxy-D-xylulose5-phosphate  (cytosol)
   Genes: FRAAU_RS03535

8. 1-hydroxy-2-methyl-2-(E)-butenyl 4-diphosphate reductase (dmpp), EC 1.17.1.2
   NADH + H+ + 1-Hydroxy-2-methyl-2-butenyl 4-diphosphate -> H2O + NAD + DMAPP  (cytosol)
   Genes: FRAAU_RS12905

9. isopentenyl-diphosphate:NAD+ oxidoreductase, EC 1.17.1.2
   NADH + H+ + 1-Hydroxy-2-methyl-2-butenyl 4-diphosphate -> H2O + NAD + Isopentenyldiphosphate  (cytosol)
   Genes: FRAAU_RS12905

10. CTP: 2-C-Methyl-D-erythritol 4-phosphate cytidylyltransferase, EC 2.7.7.60
   CTP + 2-C-methyl-D-erythritol4-phosphate <-> PPi + 4--cytidine5-diphospho-2-C-methyl-D-erythritol  (cytosol)
   Genes: FRAAU_RS09295

11. ATP:4-(Cytidine 5'-diphospho)-2-C-methyl-D-erythritol 2-phosphotransferase, EC 2.7.1.148
   ATP + 4--cytidine5-diphospho-2-C-methyl-D-erythritol <-> ADP + H+ + 2-phospho-4--cytidine5-diphospho-2-C-methyl-D-erythritol  (cytosol)
   Genes: FRAAU_RS02960

12. 2-Phospho-4-(cytidine 5'-diphospho)-2-C-methyl-D-erythritol CMP-lyase (cyclizing), EC 4.6.1.12
   2-phospho-4--cytidine5-diphospho-2-C-methyl-D-erythritol <-> CMP + 2-C-methyl-D-erythritol2-4-cyclodiphosphate  (cytosol)
   Genes: FRAAU_RS09290

13. isopentenyl-diphosphate:NAD(P)+ oxidoreductase, EC 1.17.1.2
   NADPH + H+ + 1-Hydroxy-2-methyl-2-butenyl 4-diphosphate -> H2O + NADP + Isopentenyldiphosphate  (cytosol)
   Genes: FRAAU_RS12905

Subsystem: Terpenoid backbone biosynthesis